phenylacetate degradation I (aerobic) in an organism or community that the file does not name
Subsystem of GCA_040096145.1 (dienerlab/2026_strain_course), a genome-scale metabolic model of an organism or community that the file does not name. It holds 44 reactions and 12 genes.

1. Succinyl-CoA:acetyl-CoA C-acyltransferase, EC 2.3.1.16, 2.3.1.9
   CoA + 3-Oxoadipyl-CoA → Acetyl-CoA + Succinyl-CoA  (cytosol)
   Genes: JBBMFH010000001_1_378 or JBBMFH010000024_1_6 or JBBMFH010000034_1_6 or JBBMFH010000047_1_14

2. (S)-3-Hydroxybutanoyl-CoA:NAD+ oxidoreductase, EC 1.1.1.35
   NAD + (S)-3-Hydroxybutyryl-CoA ⇌ H+ + NADH + Acetoacetyl-CoA  (cytosol)
   Genes: JBBMFH010000001_1_377 or JBBMFH010000024_1_5 or JBBMFH010000047_1_12

3. Phenylacetate:CoA ligase, EC 6.2.1.30
   ATP + CoA + PACT → PPi + 2 H+ + AMP + Phenylacetyl-CoA  (cytosol)
   Genes: JBBMFH010000047_1_15

4. 3-Hydroxypropionyl-CoA hydro-lyase, EC 4.2.1.17
   3-Hydroxypropanoyl-CoA ⇌ H2O + Acrylyl-CoA  (cytosol)
   Genes: JBBMFH010000001_1_377 or JBBMFH010000024_1_5 or JBBMFH010000047_1_10 or JBBMFH010000047_1_11

5. 3-Hydroxyisopentyl-CoA hydro-lyase, EC 4.2.1.17
   3-Hydroxyisovaleryl-CoA ⇌ H2O + H+ + Dimethylacryloyl-CoA  (cytosol)
   Genes: JBBMFH010000001_1_377 or JBBMFH010000024_1_5 or JBBMFH010000047_1_10 or JBBMFH010000047_1_11

6. (S)-3-Hydroxydodecanoyl-CoA hydro-lyase, EC 4.2.1.17
   (S)-3-Hydroxydodecanoyl-CoA ⇌ H2O + (2E)-Dodecenoyl-CoA  (cytosol)
   Genes: JBBMFH010000001_1_377 or JBBMFH010000024_1_5 or JBBMFH010000047_1_10 or JBBMFH010000047_1_11

7. (2S,3S)-3-Hydroxy-2-methylbutanoyl-CoA hydro-liase, EC 4.2.1.17
   2-methyl-3-hydroxy-butyryl-CoA ⇌ H2O + Tiglyl-CoA  (cytosol)
   Genes: JBBMFH010000001_1_377 or JBBMFH010000024_1_5 or JBBMFH010000047_1_10 or JBBMFH010000047_1_11

8. Enoyl-CoA-hydratase-1, EC 4.2.1.17
   H2O + H+ + Tiglyl-CoA ⇌ 3-Hydroxy-2-methyl-butyryl-CoA  (cytosol)
   Genes: JBBMFH010000001_1_377 or JBBMFH010000024_1_5 or JBBMFH010000047_1_10 or JBBMFH010000047_1_11

9. (S)-3-Hydroxyisobutyryl-CoA hydro-lyase, EC 4.2.1.17
   H2O + Methacrylyl-CoA ⇌ (S)-3-Hydroxyisobutyryl-CoA  (cytosol)
   Genes: JBBMFH010000001_1_377 or JBBMFH010000024_1_5 or JBBMFH010000047_1_10 or JBBMFH010000047_1_11

10. (S)-3-Hydroxyhexadecanoyl-CoA:NAD+ oxidoreductase, EC 1.1.1.35
   NAD + (S)-3-Hydroxyhexadecanoyl-CoA ⇌ H+ + NADH + 3-Oxopalmitoyl-CoA  (cytosol)
   Genes: JBBMFH010000001_1_377 or JBBMFH010000024_1_5 or JBBMFH010000047_1_12

11. (S)-3-Hydroxyhexadecanoyl-CoA hydro-lyase, EC 4.2.1.17
   (S)-3-Hydroxyhexadecanoyl-CoA ⇌ H2O + (2E)-Hexadecenoyl-CoA  (cytosol)
   Genes: JBBMFH010000001_1_377 or JBBMFH010000024_1_5 or JBBMFH010000047_1_10 or JBBMFH010000047_1_11

12. (S)-3-Hydroxydodecanoyl-CoA:NAD+ oxidoreductase, EC 1.1.1.35
   NAD + (S)-3-Hydroxydodecanoyl-CoA ⇌ H+ + NADH + 3-Oxododecanoyl-CoA  (cytosol)
   Genes: JBBMFH010000001_1_377 or JBBMFH010000024_1_5 or JBBMFH010000047_1_12

13. (S)-Hydroxydecanoyl-CoA:NAD+ oxidoreductase, EC 1.1.1.35
   NAD + (S)-Hydroxydecanoyl-CoA ⇌ H+ + NADH + 3-Oxodecanoyl-CoA  (cytosol)
   Genes: JBBMFH010000001_1_377 or JBBMFH010000024_1_5 or JBBMFH010000047_1_12

14. (S)-Hydroxydecanoyl-CoA hydro-lyase, EC 4.2.1.17
   (S)-Hydroxydecanoyl-CoA ⇌ H2O + (2E)-Decenoyl-CoA  (cytosol)
   Genes: JBBMFH010000001_1_377 or JBBMFH010000024_1_5 or JBBMFH010000047_1_10 or JBBMFH010000047_1_11

15. (S)-Hydroxyoctanoyl-CoA:NAD+ oxidoreductase, EC 1.1.1.35
   NAD + (S)-Hydroxyoctanoyl-CoA ⇌ H+ + NADH + 3-Oxooctanoyl-CoA  (cytosol)
   Genes: JBBMFH010000001_1_377 or JBBMFH010000024_1_5 or JBBMFH010000047_1_12

16. (S)-Hydroxyoctanoyl-CoA hydro-lyase, EC 4.2.1.17
   (S)-Hydroxyoctanoyl-CoA ⇌ H2O + (2E)-Octenoyl-CoA  (cytosol)
   Genes: JBBMFH010000001_1_377 or JBBMFH010000024_1_5 or JBBMFH010000047_1_10 or JBBMFH010000047_1_11

17. (S)-Hydroxyhexanoyl-CoA:NAD+ oxidoreductase, EC 1.1.1.35
   NAD + (S)-Hydroxyhexanoyl-CoA ⇌ H+ + NADH + 3-Oxohexanoyl-CoA  (cytosol)
   Genes: JBBMFH010000001_1_377 or JBBMFH010000024_1_5 or JBBMFH010000047_1_12

18. (S)-Hydroxyhexanoyl-CoA hydro-lyase, EC 4.2.1.17
   (S)-Hydroxyhexanoyl-CoA ⇌ H2O + (2E)-Hexenoyl-CoA  (cytosol)
   Genes: JBBMFH010000001_1_377 or JBBMFH010000024_1_5 or JBBMFH010000047_1_10 or JBBMFH010000047_1_11

19. 3alpha,7alpha,24-trihydroxy-5beta-cholestanoyl-CoA:NAD+ oxidoreductase, EC 1.1.1.35
   NAD + 3alpha,7alpha,24-Trihydroxy-5beta-cholestanoyl-CoA ⇌ H+ + NADH + 3alpha,7alpha-Dihydroxy-5beta-24-oxocholestanoyl-CoA  (cytosol)
   Genes: JBBMFH010000001_1_377 or JBBMFH010000024_1_5 or JBBMFH010000047_1_12

20. 3alpha,7alpha,12alpha,24-tetrahydroxy-5beta-cholestanoyl-CoA:NAD+ oxidoreductase, EC 1.1.1.35
   NAD + 3alpha,7alpha,12alpha,24-Tetrahydroxy-5beta-cholestanoyl-CoA ⇌ H+ + NADH + 3alpha,7alpha,12alpha-Trihydroxy-5beta-24-oxocholestanoyl-CoA  (cytosol)
   Genes: JBBMFH010000001_1_377 or JBBMFH010000024_1_5 or JBBMFH010000047_1_12

21. 3alpha,7alpha,12alpha,24-tetrahydroxy-5beta-cholestanoyl-CoA:NAD+ oxidoreductase, EC 1.1.1.35
   NAD + (24R,25R)-3alpha,7alpha,12alpha,24-Tetrahydroxy-5beta-cholestan-26- oyl-CoA ⇌ H+ + NADH + 3alpha,7alpha,12alpha-Trihydroxy-5beta-24-oxocholestanoyl-CoA  (cytosol)
   Genes: JBBMFH010000001_1_377 or JBBMFH010000024_1_5 or JBBMFH010000047_1_12

22. (3S)-3-Hydroxyacyl-CoA:NAD+ oxidoreductase, EC 1.1.1.35
   NAD + (Hydroxymethylphenyl)succinyl-CoA ⇌ H+ + NADH + Benzoylsuccinyl-CoA  (cytosol)
   Genes: JBBMFH010000001_1_377 or JBBMFH010000024_1_5 or JBBMFH010000047_1_12

23. cis-2-Methyl-5-isopropylhexa-2,5-dienoyl-CoA hydro-lyase, EC 4.2.1.17
   H2O + cis-2-Methyl-5-isopropylhexa-2,5-dienoyl-CoA ⇌ 3-Hydroxy-2,6-dimethyl-5-methylene-heptanoyl-CoA  (cytosol)
   Genes: JBBMFH010000001_1_377 or JBBMFH010000024_1_5 or JBBMFH010000047_1_10 or JBBMFH010000047_1_11

24. trans-2-Methyl-5-isopropylhexa-2,5-dienoyl-CoA hydro-lyase, EC 4.2.1.17
   H2O + trans-2-Methyl-5-isopropylhexa-2,5-dienoyl-CoA ⇌ 3-Hydroxy-2,6-dimethyl-5-methylene-heptanoyl-CoA  (cytosol)
   Genes: JBBMFH010000001_1_377 or JBBMFH010000024_1_5 or JBBMFH010000047_1_10 or JBBMFH010000047_1_11

25. (S)-3-hydroxyacyl-CoA:NAD+ oxidoreductase, EC 1.1.1.35
   H+ + NADH + 3-Oxoadipyl-CoA → NAD + (3S)-3-Hydroxyadipyl-CoA  (cytosol)
   Genes: JBBMFH010000001_1_377 or JBBMFH010000024_1_5 or JBBMFH010000047_1_12

26. (3S)-3-hydroxyacyl-CoA hydro-lyase, EC 4.2.1.17
   H2O + 5-Carboxy-2-pentenoyl-CoA ⇌ H+ + (3S)-3-Hydroxyadipyl-CoA  (cytosol)
   Genes: JBBMFH010000001_1_377 or JBBMFH010000024_1_5 or JBBMFH010000047_1_10 or JBBMFH010000047_1_11

27. (3S)-3-Hydroxyacyl-CoA:NAD+ oxidoreductase, EC 1.1.1.35
   NAD + (S)-3-Hydroxyacyl-CoA ⇌ H+ + NADH + 3-Oxoacyl-CoA  (cytosol)
   Genes: JBBMFH010000001_1_377 or JBBMFH010000024_1_5 or JBBMFH010000047_1_12

28. (3S)-3-Hydroxyacyl-CoA hydro-lyase, EC 4.2.1.17
   (S)-3-Hydroxyacyl-CoA ⇌ H2O + trans-2-Enoyl-CoA  (cytosol)
   Genes: JBBMFH010000001_1_377 or JBBMFH010000024_1_5 or JBBMFH010000047_1_10 or JBBMFH010000047_1_11

29. (3R)-3-Hydroxyacyl-CoA hydro-lyase, EC 4.2.1.17
   (R)-3-Hydroxyacyl-CoA ⇌ H2O + cis-2,3-Dehydroacyl-CoA  (cytosol)
   Genes: JBBMFH010000001_1_377 or JBBMFH010000024_1_5 or JBBMFH010000047_1_10 or JBBMFH010000047_1_11

30. (S)-3-Hydroxytetradecanoyl-CoA:NAD+ oxidoreductase, EC 1.1.1.35
   H+ + NADH + 3-Oxotetradecanoyl-CoA → NAD + (S)-3-Hydroxytetradecanoyl-CoA  (cytosol)
   Genes: JBBMFH010000001_1_377 or JBBMFH010000024_1_5 or JBBMFH010000047_1_12

31. (S)-3-Hydroxytetradecanoyl-CoA hydro-lyase, EC 4.2.1.17
   (S)-3-Hydroxytetradecanoyl-CoA ⇌ H2O + (2E)-Tetradecenoyl-CoA  (cytosol)
   Genes: JBBMFH010000001_1_377 or JBBMFH010000024_1_5 or JBBMFH010000047_1_10 or JBBMFH010000047_1_11

32. rxn07679, EC 4.2.1.17
   3-Hydroxy-OPC8-CoA ⇌ H2O + trans-2-Enoyl-OPC8-CoA  (cytosol)
   Genes: JBBMFH010000001_1_377 or JBBMFH010000024_1_5 or JBBMFH010000047_1_10 or JBBMFH010000047_1_11

33. rxn07680, EC 1.1.1.35
   NAD + 3-Hydroxy-OPC8-CoA ⇌ H+ + NADH + 3-Oxo-OPC8-CoA  (cytosol)
   Genes: JBBMFH010000001_1_377 or JBBMFH010000024_1_5 or JBBMFH010000047_1_12

34. rxn07683, EC 4.2.1.17
   3-Hydroxy-OPC6-CoA ⇌ H2O + trans-2-Enoyl-OPC6-CoA  (cytosol)
   Genes: JBBMFH010000001_1_377 or JBBMFH010000024_1_5 or JBBMFH010000047_1_10 or JBBMFH010000047_1_11

35. rxn07684, EC 1.1.1.35
   NAD + 3-Hydroxy-OPC6-CoA ⇌ H+ + NADH + 3-Oxo-OPC6-CoA  (cytosol)
   Genes: JBBMFH010000001_1_377 or JBBMFH010000024_1_5 or JBBMFH010000047_1_12

36. rxn07687, EC 4.2.1.17
   3-Hydroxy-OPC4-CoA ⇌ H2O + trans-2-Enoyl-OPC4-CoA  (cytosol)
   Genes: JBBMFH010000001_1_377 or JBBMFH010000024_1_5 or JBBMFH010000047_1_10 or JBBMFH010000047_1_11

37. rxn07688, EC 1.1.1.35
   NAD + 3-Hydroxy-OPC4-CoA ⇌ H+ + NADH + 3-Oxo-OPC4-CoA  (cytosol)
   Genes: JBBMFH010000001_1_377 or JBBMFH010000024_1_5 or JBBMFH010000047_1_12

38. 3-hydroxy-5-methylhex-4-enoyl-CoA hydro-lyase, EC 4.2.1.17
   H2O + (2E)-5-Methylhexa-2,4-dienoyl-CoA ⇌ 3-Hydroxy-5-methylhex-4-enoyl-CoA  (cytosol)
   Genes: JBBMFH010000001_1_377 or JBBMFH010000024_1_5 or JBBMFH010000047_1_10 or JBBMFH010000047_1_11

39. 3-hydroxy-5-methylhex-4-enoyl-CoA:NAD+ oxidoreductase, EC 1.1.1.35
   NAD + 3-Hydroxy-5-methylhex-4-enoyl-CoA ⇌ H+ + NADH + 5-Methyl-3-oxo-4-hexenoyl-CoA  (cytosol)
   Genes: JBBMFH010000001_1_377 or JBBMFH010000024_1_5 or JBBMFH010000047_1_12

40. 3-hydroxyacyl-CoA dehydratase (3-hydroxyoctadecanoyl-CoA), EC 4.2.1.17
   (S)-3-Hydroxyoctadecanoyl-CoA ⇌ H2O + (2E)-Octadecenoyl-CoA  (cytosol)
   Genes: JBBMFH010000001_1_377 or JBBMFH010000024_1_5 or JBBMFH010000047_1_10 or JBBMFH010000047_1_11

41. 3-hydroxyacyl-CoA dehydrogenase (3-oxooctadecanoyl-CoA), EC 1.1.1.35
   NAD + (S)-3-Hydroxyoctadecanoyl-CoA → H+ + NADH + 3-Oxostearoyl-CoA  (cytosol)
   Genes: JBBMFH010000001_1_377 or JBBMFH010000024_1_5 or JBBMFH010000047_1_12

42. Nucleoside triphosphate pyrophosphorylase (dttp), EC 3.3.2.12
   H2O + TTP → PPi + 2 H+ + dTMP  (cytosol)
   Genes: JBBMFH010000011_1_94 or JBBMFH010000047_1_11 or JBBMFH010000047_1_4

43. Enoyl-CoA hydratase, EC 4.2.1.17
   H2O + H+ + Methacrylyl-CoA ⇌ 3-Hydroxyisobutyryl-CoA  (cytosol)
   Genes: JBBMFH010000001_1_377 or JBBMFH010000024_1_5 or JBBMFH010000047_1_10 or JBBMFH010000047_1_11

44. 3-Hydroxy-2-methylpropanoate:NAD+ oxidoreductase, EC 1.1.1.35
   NAD + (2R)-3-hydroxy-2-methylpropanoate ⇌ H+ + NADH + (2S)-2-methyl-3-oxopropanoate  (cytosol)
   Genes: JBBMFH010000001_1_377 or JBBMFH010000024_1_5 or JBBMFH010000047_1_12